Gut microbiome atlas model msp_0649: Lysine degradation
Organism: Acidaminococcus sp. Marseille-P4266 (metagenomic species pangenome msp_0649)
3 reactions.
The model file names no subsystems; reactions are grouped by the subsystem or pathway that their identifiers have in BiGG, VMH, KEGG or MetaCyc, so a group may be only a fragment of its pathway.

1. L-Lysine carboxy-lyase (rxn00322), EC 4.1.1.18
   L-Lysine + H+ → CO2 + Cadaverine  (cytosol)

2. 4-Trimethylammoniobutanal:NAD+ 1-oxidoreductase (rxn02350), EC 1.2.1.3, 1.2.1.47
   H2O + NAD + 4-Trimethylammoniobutanal → NADH + 2 H+ + gamma-butyrobetaine  (cytosol)

3. 5,10-Methylenetetrahydrofolate:glycine hydroxymethyltransferase (rxn02351), EC 2.1.2.1, 4.1.2.-
   Glycine + 4-Trimethylammoniobutanal ⇌ 3-Hydroxy-N6,N6,N6-trimethyl-L-lysine  (cytosol)